GCF_964249565.1 (pascalaldo/bigg_models_data): Reactions with no subsystem
Organism: an organism or community that the file does not name
244 reactions and 10 genes.

1. Phosphoadenylyl selenate reductase  thioredoxin
   3'-Phosphoadenylylselenate + Reduced thioredoxin => 2 H+ + Adenosine 3',5'-bisphosphate + Selenite + Oxidized thioredoxin  (cytosol)
   Genes: CLOINNGCF_964249565_05160 or CLOINNGCF_964249565_09150

2. AMP deaminase
   AMP + H2O => IMP + Ammonia  (cytosol)
   Genes: CLOINNGCF_964249565_12550

3. Anthranilate synthase (NH3)
   Chorismate + Ammonia => Anthranilate + H2O + Pyruvate  (cytosol)
   Genes: CLOINNGCF_964249565_07950

4. Pyruvate acetaldehydetransferase (decarboxylating)
   2 H+ + Pyruvate + Thiamine diphosphate => 2-(alpha-Hydroxyethyl)thiamine diphosphate + CO2  (cytosol)
   Genes: CLOINNGCF_964249565_10615

5. 2-aceto-2-hydroxybutanoate synthase
   2-(alpha-Hydroxyethyl)thiamine diphosphate + 2-Oxobutanoate => (S)-2-Aceto-2-hydroxybutanoate + H+ + Thiamine diphosphate  (cytosol)
   Genes: CLOINNGCF_964249565_10615

6. Biomass reaction
   0.000223 10-Formyltetrahydrofolate + 0.513689 L-Alanine + 0.000223 S-Adenosyl-L-methionine + 0.295792 L-Arginine + 0.241055 L-Asparagine + 0.241055 L-Aspartate + 54.1248 ATP + 0.005205 Calcium + 0.005205 Chloride + 0.000576 CoA + 0.0001 Co2+ + 0.133508 CTP + 0.000709 Copper + 0.09158 L-Cysteine + 0.026166 DATP + 0.027017 DCTP + 0.027017 DGTP + 0.026166 DTTP + 0.000223 FAD + 0.006715 Fe2+ + 0.007808 Iron (Fe3+) + 0.26316 L-Glutamine + 0.26316 L-Glutamate + 0.612638 Glycine + 0.215096 GTP + 48.6015 H2O + 0.094738 L-Histidine + 0.290529 L-Isoleucine + 0.195193 Potassium + 0.450531 L-Leucine + 0.343161 L-Lysine + 0.153686 L-Methionine + 0.008675 Magnesium + 0.000223 5,10-Methylenetetrahydrofolate + 0.000691 Manganese + 0.0001 Menaquinol 8 + 0.001831 NAD+ + 0.000447 NADP+ + 0.185265 L-Phenylalanine + 0.221055 L-Proline + 0.000223 Pyridoxal 5'-phosphate + 0.000223 Riboflavin C17H20N4O6 + 0.215792 L-Serine + 0.004338 Sulfate + 0.000223 5,6,7,8-Tetrahydrofolate + 0.000223 Thiamine diphosphate + 0.253687 L-Threonine + 0.056843 L-Tryptophan + 0.137896 L-Tyrosine + 0.1 Undecaprenyl-diphospho-N-acetylmuramoyl-(N-acetylglucosamine)-L-ala-D-glu-meso-2,6-diaminopimeloyl-D-ala-D-ala + 0.144104 UTP + 0.423162 L-Valine + 0.000341 Zinc => 53.95 ADP + 53.95 H+ + 53.9457 Phosphate + 0.773903 Diphosphate  (cytosol)

7. Acetolactate synthase
   2-(alpha-Hydroxyethyl)thiamine diphosphate + Pyruvate => (S)-2-Acetolactate + H+ + Thiamine diphosphate  (cytosol)
   Genes: CLOINNGCF_964249565_10615

8. Catalase  periplasm
   2 Hydrogen peroxide => 2 H2O + O2  (periplasm)

9. CTP synthase (NH3)
   ATP + Ammonia + UTP => ADP + CTP + H+ + Phosphate  (cytosol)
   Genes: CLOINNGCF_964249565_01720

10. Aldose 1 epimerase
   D-Galactose <=> Alpha D galactose  (cytosol)

11. Galactokinase
   Alpha D galactose + ATP => ADP + Alpha-D-Galactose 1-phosphate + H+  (cytosol)
   Genes: CLOINNGCF_964249565_08865

12. Glutamine synthetase
   ATP + L-Glutamate + Ammonia => ADP + L-Glutamine + Phosphate  (cytosol)
   Genes: CLOINNGCF_964249565_06820

13. Metb1 (rev)
   O Acetyl L homoserine + L-Cysteine <=> Acetate + L-Cystathionine + H+  (cytosol)

14. Ferredoxin-Nitrite Reductase
   6 Reduced ferredoxin + 7 H+ + Nitrite => 6 Oxidized ferredoxin + 2 H2O + Ammonia  (cytosol)

15. NADH oxidase, EC 1.6.3.1, 1.6.3.3
   H+ + NADH + O2 => Hydrogen peroxide + NAD+  (cytosol)
   Genes: CLOINNGCF_964249565_20040 and CLOINNGCF_964249565_20045

16. Aromatic amino acid aminotransferase tryptophan
   (S)-3-Methyl-2-oxopentanoate + L-Tryptophan <=> L-Isoleucine + Indolepyruvate  (cytosol)

17. Aromatic amino acid aminotransferase tyrosine
   (S)-3-Methyl-2-oxopentanoate + L-Tyrosine <=> 3-(4-Hydroxyphenyl)pyruvate + L-Isoleucine  (cytosol)

18. 2 5 diketo D gluconate exchange
   2,5-diketo-D-gluconate <=>  (extracellular space)

19. EX_2ameph_e
   2-Aminoethylphosphonate <=>  (extracellular space)

20. 2  Hydroxymethyl phenol exchange
   2 Hydroxymethyl phenol <=>  (extracellular space)

21. N  2 methyl 3 5 dinitrophenyl  4 methyl 3 5 dinitroaniline exchange
   N 2 methyl 3 5 dinitrophenyl 4 methyl 3 5 dinitroaniline <=>  (extracellular space)

22. 2 methyl butanoic acid exchange
   2 methyl butanoic acid <=>  (extracellular space)

23. 2 Phosphoglycolate exchange
   2-Phosphoglycolate <=>  (extracellular space)

24. EX 34dhbz LPAREN e RPAREN
   3,4-Dihydroxybenzoate <=>  (extracellular space)

25. N N bis 3 5 dinitrotolyl  amine exchange
   N N bis 3 5 dinitrotolyl amine <=>  (extracellular space)

26. 4-Aminobutanoate exchange
   4-Aminobutanoate <=>  (extracellular space)

27. 4-Hydroxy-benzyl alcohol exchange
   4-Hydroxy-benzyl alcohol <=>  (extracellular space)

28. 5-Dehydro-D-gluconate exchange
   5-Dehydro-D-gluconate <=>  (extracellular space)

29. EX_5drib_e
   5'-deoxyribose <=>  (extracellular space)

30. 5 Methylcytosine exchange
   5-Methylcytosine <=>  (extracellular space)

31. EX_5mdru1p_e
   5-Methylthio-5-deoxy-D-ribulose 1-phosphate <=>  (extracellular space)

32. L-alanine-D-glutamate-meso-2,6-diaminoheptanedioate-D-alanine exchange
   L-alanine-D-glutamate-meso-2,6-diaminoheptanedioate-D-alanine <=>  (extracellular space)

33. L-alanine-L-glutamate exchange
   L-alanine-L-glutamate <=>  (extracellular space)

34. L-Cysteate exchange
   L-Cysteate <=>  (extracellular space)

35. R  3 Hydroxy 4Z decenic acid exchange
   3 Hydroxy 4Z decenic acid <=>  (extracellular space)

36. Acetate exchange
   Acetate <=>  (extracellular space)

37. N-Acetyl-D-glucosamine exchange
   N-Acetyl-D-glucosamine <=>  (extracellular space)

38. N-Acetyl-D-mannosamine exchange
   N-Acetyl-D-mannosamine <=>  (extracellular space)

39. N-Acetylneuraminate exchange
   N-Acetylneuraminate <=>  (extracellular space)

40. EX actn R LPAREN e RPAREN
   R Acetoin <=>  (extracellular space)

41. EX ad LPAREN e RPAREN
   Acetamide <=>  (extracellular space)

42. Adenine exchange
   Adenine <=>  (extracellular space)

43. Ala L asp L exchange
   Ala L asp L <=>  (extracellular space)

44. Ala L glu L exchange
   Ala L glu L <=>  (extracellular space)

45. EX_ala_L_thr__L_e
   Ala-L-Thr-L <=>  (extracellular space)

46. D-Alanine exchange
   D-Alanine <=>  (extracellular space)

47. L-Alanine exchange
   L-Alanine <=>  (extracellular space)

48. Ala-gln exchange
   Ala-Gln <=>  (extracellular space)

49. Ala-His exchange
   Ala-His <=>  (extracellular space)

50. Ala-leu exchange
   Ala-Leu <=>  (extracellular space)

51. D-Alanyl-D-alanine exchange
   D-Alanyl-D-alanine <=>  (extracellular space)

52. L-alanylglycine exchange
   L-alanylglycine <=>  (extracellular space)

53. D-Allose exchange
   D-Allose <=>  (extracellular space)

54. Allantoin exchange
   Allantoin <=>  (extracellular space)

55. AMP exchange
   AMP <=>  (extracellular space)

56. N-Acetyl-D-glucosamine(anhydrous)N-Acetylmuramic acid exchange
   N-Acetyl-D-glucosamine(anhydrous)N-Acetylmuramic acid <=>  (extracellular space)

57. L-Arabinose exchange
   L-Arabinose <=>  (extracellular space)

58. Arbutin exchange
   Arbutin <=>  (extracellular space)

59. L-Arginine exchange
   L-Arginine <=>  (extracellular space)

60. L Arginine phosphate exchange
   L Arginine phosphate <=>  (extracellular space)

61. L-Ascorbate exchange
   L-Ascorbate <=>  (extracellular space)

62. L-Asparagine exchange
   L-Asparagine <=>  (extracellular space)

63. Arsenite exchange
   Arsenite <=>  (extracellular space)

64. Arsenate exchange
   Arsenate <=>  (extracellular space)

65. D-Aspartate exchange
   D-Aspartate <=>  (extracellular space)

66. L-Aspartate exchange
   L-Aspartate <=>  (extracellular space)

67. Beta alanyl L alanine exchange
   Beta alanylL alanine <=>  (extracellular space)

68. Beta alanyl beta alanine exchange
   Beta alanyl beta alanine <=>  (extracellular space)

69. Beta alanyl L glycine exchange
   Beta alanylL glycine <=>  (extracellular space)

70. Beta alanyl L leucine exchange
   Beta alanylL leucine <=>  (extracellular space)

71. Beta Alaninamide exchange
   Beta Alaninamide <=>  (extracellular space)

72. Exchange of Biliverdin
   Biliverdin cytosol <=>  (extracellular space)

73. R R  2 3 Butanediol exchange
   R R 2 3 Butanediol <=>  (extracellular space)

74. Biotin exchange
   Biotin <=>  (extracellular space)

75. Benzoate exchange
   Benzoate <=>  (extracellular space)

76. Calcium exchange, EC 3.6.3.8
   Calcium <=>  (extracellular space)

77. Exchange reaction for carnosine
   L-Carnosine <=>  (extracellular space)

78. Cellobiose exchange
   Cellobiose <=>  (extracellular space)

79. Cys-Gly exchange
   Cys Gly <=>  (extracellular space)

80. Choline exchange
   Choline <=>  (extracellular space)

81. EX chols LPAREN e RPAREN
   Choline sulfate <=>  (extracellular space)

82. Citrate exchange
   Citrate <=>  (extracellular space)

83. Chloride exchange
   Chloride <=>  (extracellular space)

84. CMP exchange
   CMP <=>  (extracellular space)

85. CO2 exchange
   CO2 <=>  (extracellular space)

86. EX coa LPAREN e RPAREN
   CoA <=>  (extracellular space)

87. Co2+ exchange
   Co2+ <=>  (extracellular space)

88. L-Carnitine exchange
   L-Carnitine <=>  (extracellular space)

89. Cu2+ exchange
   Copper <=>  (extracellular space)

90. Cu+ exchange
   Cu+ <=>  (extracellular space)

91. Hydrogen cyanide exchange
   Hydrogen cyanide <=>  (extracellular space)

92. L-Cysteine exchange
   L-Cysteine <=>  (extracellular space)

93. EX_d23hb_e
   2,3-dihydroxybenzoate <=>  (extracellular space)

94. EX_dachi_e
   Diacetylchitobiose <=>  (extracellular space)

95. Deoxycytidine exchange
   Deoxycytidine <=>  (extracellular space)

96. Dimethyl sulfide exchange
   Dimethyl sulfide <=>  (extracellular space)

97. Dimethyl sulfoxide exchange
   Dimethyl sulfoxide <=>  (extracellular space)

98. Deoxy D Ribose exchange
   Deoxyribose <=>  (extracellular space)

99. DTMP exchange
   DTMP <=>  (extracellular space)

100. Fe2+ exchange
   Fe2+ <=>  (extracellular space)

101. Fe3+ exchange
   Iron (Fe3+) <=>  (extracellular space)

102. Fe(III)dicitrate exchange
   Fe(III)dicitrate <=>  (extracellular space)

103. Fe(III)hydroxamate exchange
   Fe(III)hydroxamate <=>  (extracellular space)

104. Fe(III)hydoxamate, unloaded exchange
   Fe(III)hydoxamate, unloaded <=>  (extracellular space)

105. Ferrypyoverdine  P putida KT2440 specific  exchange
   Ferrypyoverdine P putida KT2440 specific <=>  (extracellular space)

106. EX fol LPAREN e RPAREN
   Folate <=>  (extracellular space)

107. Exchange of N-Formimidoyl-L-Glutamate
   N-Formimidoyl-L-glutamate <=>  (extracellular space)

108. D-Fructose exchange
   D-Fructose <=>  (extracellular space)

109. EX_fuc_e
   L-fuculose <=>  (extracellular space)

110. Sn-Glycero-3-phosphoethanolamine exchange
   Sn-Glycero-3-phosphoethanolamine <=>  (extracellular space)

111. Beta D-Galactose exchange
   Beta D-Galactose <=>  (extracellular space)

112. D-Galactose exchange
   D-Galactose <=>  (extracellular space)

113. D Galactosamine exchange
   D Galactosamine C6H13NO5 <=>  (extracellular space)

114. L-Galactonate exchange
   L-Galactonate <=>  (extracellular space)

115. Galactitol exchange
   Galactitol <=>  (extracellular space)

116. D-Glucosamine exchange
   D-Glucosamine <=>  (extracellular space)

117. D-Glucose exchange
   D-Glucose <=>  (extracellular space)

118. EX_glc__aD_e
   Alpha D-glucose <=>  (extracellular space)

119. D-Glucarate exchange
   D-Glucarate <=>  (extracellular space)

120. D-Glucuronate exchange
   D-Glucuronate <=>  (extracellular space)

121. L-Glutamine exchange
   L-Glutamine <=>  (extracellular space)

122. L-Glutamate exchange
   L-Glutamate <=>  (extracellular space)

123. Gly asn L exchange
   Gly asn L <=>  (extracellular space)

124. Gly asp L exchange
   Gly asp L <=>  (extracellular space)

125. Gly-cys exchange
   Gly-Cys <=>  (extracellular space)

126. Glycine exchange
   Glycine <=>  (extracellular space)

127. EX_gly_gln_e
   Gly-Gln <=>  (extracellular space)

128. Gly glu L exchange
   Gly glu L <=>  (extracellular space)

129. EX_gly_leu_e
   Gly-Leu <=>  (extracellular space)

130. Gly-met exchange
   Gly-Met <=>  (extracellular space)

131. Gly-Phe exchange
   Gly-Phe <=>  (extracellular space)

132. Gly pro L exchange
   Gly pro L C7H12N2O3 <=>  (extracellular space)

133. Gly-tyr exchange
   Gly-Tyr <=>  (extracellular space)

134. D-Glyceraldehyde exchange
   D-Glyceraldehyde <=>  (extracellular space)

135. Glycine betaine exchange
   Glycine betaine <=>  (extracellular space)

136. Glycerol 3-phosphate exchange
   Glycerol 3-phosphate <=>  (extracellular space)

137. EX_glyglygln_e
   Glycine-glycine-glutamine tripeptide <=>  (extracellular space)

138. GMP exchange
   GMP <=>  (extracellular space)

139. Reduced glutathione exchange
   Reduced glutathione <=>  (extracellular space)

140. Guanine exchange
   Guanine <=>  (extracellular space)

141. H2 exchange
   Hydrogen <=>  (extracellular space)

142. Hydrogen peroxide exchange
   Hydrogen peroxide <=>  (extracellular space)

143. H2O exchange
   H2O <=>  (extracellular space)

144. Hydrogen sulfide exchange
   Hydrogen sulfide <=>  (extracellular space)

145. H+ exchange
   H+ <=>  (extracellular space)

146. EX_ham_e
   Hydroxylamine <=>  (extracellular space)

147. EX hco3 LPAREN e RPAREN
   Bicarbonate <=>  (extracellular space)

148. L-Histidine exchange
   L-Histidine <=>  (extracellular space)

149. L-Homoserine exchange
   L-Homoserine <=>  (extracellular space)

150. Hydroquinone exchange
   Hydroquinone <=>  (extracellular space)

151. Hypoxanthine exchange
   Hypoxanthine <=>  (extracellular space)

152. L-Isoleucine exchange
   L-Isoleucine <=>  (extracellular space)

153. Myo-Inositol exchange
   Myo-Inositol <=>  (extracellular space)

154. EX_isocap_e
   Isocaproate <=>  (extracellular space)

155. EX_istfrnA_e
   Iron bound extracellular staphyloferrin A <=>  (extracellular space)

156. EX_istfrnB_e
   Iron bound extracellular staphyloferrin B <=>  (extracellular space)

157. K+ exchange
   Potassium <=>  (extracellular space)

158. L-Lactate exchange
   L-Lactate <=>  (extracellular space)

159. Lactose exchange
   Lactose <=>  (extracellular space)

160. L-Leucine exchange
   L-Leucine <=>  (extracellular space)

161. L-Lysine exchange
   L-Lysine <=>  (extracellular space)

162. EX_lysglugly_e
   Lysine-glutamine-glycine tripeptide <=>  (extracellular space)

163. Alpha Methyl D glucoside exchange
   Alpha Methyl D glucoside <=>  (extracellular space)

164. L-Malate exchange
   L-Malate <=>  (extracellular space)

165. Maltose exchange
   Maltose <=>  (extracellular space)

166. EX malthp LPAREN e RPAREN
   Maltoheptaose <=>  (extracellular space)

167. Maltohexaose exchange
   Maltohexaose <=>  (extracellular space)

168. Maltotriose exchange
   Maltotriose <=>  (extracellular space)

169. D Mannose 1 phosphate exchange
   D-Mannose 1-phosphate <=>  (extracellular space)

170. D-Mannose exchange
   D-Mannose <=>  (extracellular space)

171. 2(alpha-D-Mannosyl)-D-glycerate exchange
   2(alpha-D-Mannosyl)-D-glycerate <=>  (extracellular space)

172. Beta Methylglucoside exchange
   Beta Methylglucoside <=>  (extracellular space)

173. Methanol exchange
   Methanol <=>  (extracellular space)

174. Met L ala L exchange
   Met L ala L C8H16N2O3S <=>  (extracellular space)

175. D-Methionine exchange
   D-Methionine <=>  (extracellular space)

176. L-Methionine exchange
   L-Methionine <=>  (extracellular space)

177. L methionine R oxide exchange
   L methionine R oxide <=>  (extracellular space)

178. L Methionine S oxide exchange
   L Methionine S oxide <=>  (extracellular space)

179. L-methionine-R-sulfoxide exchange
   L-methionine-R-sulfoxide <=>  (extracellular space)

180. L-Methionine S-oxide exchange
   L-Methionine Sulfoxide <=>  (extracellular space)

181. Mg exchange
   Magnesium <=>  (extracellular space)

182. Mn2+ exchange
   Manganese <=>  (extracellular space)

183. D-Mannitol exchange
   D-Mannitol <=>  (extracellular space)

184. Molybdate exchange
   Molybdate <=>  (extracellular space)

185. Methanesulfonate exchange
   Methanesulfonate <=>  (extracellular space)

186. (2R,4S)-2-methyl-2,3,3,4-tetrahydroxytetrahydrofuran exchange
   (2R,4S)-2-methyl-2,3,3,4-tetrahydroxytetrahydrofuran <=>  (extracellular space)

187. N2 exchange
   Nitrogen <=>  (extracellular space)

188. Nicotinamide exchange
   Nicotinamide <=>  (extracellular space)

189. Ammonia exchange
   Ammonium <=>  (extracellular space)

190. NMN exchange
   NMN <=>  (extracellular space)

191. Nitrite exchange
   Nitrite <=>  (extracellular space)

192. Nitrate exchange
   Nitrate <=>  (extracellular space)

193. Nitric oxide exchange
   Nitric oxide <=>  (extracellular space)

194. O2 exchange
   O2 <=>  (extracellular space)

195. Ornithine exchange
   Ornithine <=>  (extracellular space)

196. Oxalate exchange
   Oxalate <=>  (extracellular space)

197. Phenylethyl alcohol exchange
   Phenylethyl alcohol <=>  (extracellular space)

198. L-Phenylalanine exchange
   L-Phenylalanine <=>  (extracellular space)

199. Protoheme exchange
   Protoheme <=>  (extracellular space)

200. Phenol exchange
   Phenol <=>  (extracellular space)

201. Phosphate exchange
   Phosphate <=>  (extracellular space)

202. Propanoyl phosphate exchange
   Propanoyl phosphate <=>  (extracellular space)

203. EX_ppat_e
   Phosphonate <=>  (extracellular space)

204. L-Proline exchange
   L-Proline <=>  (extracellular space)

205. L-Prolinylglycine exchange
   L-Prolinylglycine <=>  (extracellular space)

206. EX_prohisglu_e
   Proline-histidine-glutamine tripeptide <=>  (extracellular space)

207. Putrescine exchange
   Putrescine <=>  (extracellular space)

208. Pyoverdine  P putida specific  exchange
   Pyoverdine P putida specific <=>  (extracellular space)

209. Raffinose exchange
   Raffinose <=>  (extracellular space)

210. D-Ribose exchange
   D-Ribose <=>  (extracellular space)

211. Riboflavin exchange
   Riboflavin C17H20N4O6 <=>  (extracellular space)

212. L-Rhamnose exchange
   L-Rhamnose <=>  (extracellular space)

213. EX s LPAREN e RPAREN
   Sulfur <=>  (extracellular space)

214. Salicin exchange
   Salicin <=>  (extracellular space)

215. D-Sorbitol exchange
   D-Sorbitol <=>  (extracellular space)

216. Selenate exchange
   Selenate <=>  (extracellular space)

217. D-Serine exchange
   D-Serine <=>  (extracellular space)

218. L-Serine exchange
   L-Serine <=>  (extracellular space)

219. EX_serglugly_e
   Serine-glutamine-glycine tripeptide <=>  (extracellular space)

220. Selenite exchange
   Selenite <=>  (extracellular space)

221. Sulfate exchange
   Sulfate <=>  (extracellular space)

222. Spermidine exchange
   Spermidine <=>  (extracellular space)

223. EX_stfrnA_e
   Staphyloferrin A <=>  (extracellular space)

224. EX_stfrnB_e
   Staphyloferrin B <=>  (extracellular space)

225. Sucrose exchange
   Sucrose <=>  (extracellular space)

226. Taurine exchange
   Taurine <=>  (extracellular space)

227. Thiocyanate exchange
   Thiocyanate <=>  (extracellular space)

228. Tetrathionate exchange
   Tetrathionate <=>  (extracellular space)

229. EX_tgt_e
   Tagatose <=>  (extracellular space)

230. Thiamin exchange
   Thiamin <=>  (extracellular space)

231. L-Threonine exchange
   L-Threonine <=>  (extracellular space)

232. Thymine exchange
   Thymine <=>  (extracellular space)

233. 2 4 6 Trinitrotoluene exchange
   2 4 6 Trinitrotoluene <=>  (extracellular space)

234. Trehalose exchange
   Trehalose <=>  (extracellular space)

235. L-Tryptophan exchange
   L-Tryptophan <=>  (extracellular space)

236. Thiosulfate exchange
   Thiosulfate <=>  (extracellular space)

237. L-Tyrosine exchange
   L-Tyrosine <=>  (extracellular space)

238. EX_uaccg_e
   UDP-N-acetyl-3-O-(1-carboxyvinyl)-D-glucosamine <=>  (extracellular space)

239. Undecaprenyl phosphate exchange
   Undecaprenyl phosphate <=>  (extracellular space)

240. Uracil exchange
   Uracil <=>  (extracellular space)

241. L-Valine exchange
   L-Valine <=>  (extracellular space)

242. Xanthine exchange
   Xanthine <=>  (extracellular space)

243. D-Xylose exchange
   D-Xylose <=>  (extracellular space)

244. Zinc exchange
   Zinc <=>  (extracellular space)

Genes: CLOINNGCF_964249565_10615, CLOINNGCF_964249565_05160, CLOINNGCF_964249565_09150, CLOINNGCF_964249565_12550, CLOINNGCF_964249565_07950, CLOINNGCF_964249565_01720, CLOINNGCF_964249565_08865, CLOINNGCF_964249565_06820, CLOINNGCF_964249565_20040, CLOINNGCF_964249565_20045